Generated from BioCyc Pathway/Genome Database (bernardnguyen/RetSynth): homotaurine degradation
Organism: an organism or community that the file does not name
3 reactions and 2 genes.

1. homotaurine:2-oxoglutarate aminotransferase (RXN-10822), EC 2.6.1.-
   homotaurine + 2-oxoglutarate <=> 3-sulfopropanal + L-glutamate  (CCO-CYTOSOL)
   Genes: G-11472

2. RXN-10823-CPD-11726/NAD/WATER//CPD-11727/NADH/PROTON.43.
   3-sulfopropanal + NAD+ + H2O => 3-sulfopropanoate + NADH + 2 H+  (CCO-CYTOSOL)
   Genes: G-11473

3. RXN-10823-CPD-11726/NADP/WATER//CPD-11727/NADPH/PROTON.45.
   3-sulfopropanal + NADP+ + H2O => 3-sulfopropanoate + NADPH + 2 H+  (CCO-CYTOSOL)
   Genes: G-11473